One subsystem of EMBL GEMs Clostridium methylpentosum DSM 5476, a genome-scale metabolic model of Clostridium methylpentosum DSM 5476: 3 reactions and 3 genes.
The model file names no subsystems; reactions are grouped by the subsystem or pathway that their identifiers have in BiGG, VMH, KEGG or MetaCyc, so a group may be only a fragment of its pathway.

1. Calcium transport via ABC system, EC 3.6.3.8
   ATP [cytosol] + H2O [cytosol] + Calcium [extracellular space] => ADP [cytosol] + Calcium [cytosol] + H+ [cytosol] + Phosphate [cytosol]
   Genes: WP_006356505.1

2. Succinate dehyrdogenase
   FADH2 + Ubiquinone-8 => FAD + Ubiquinol-8  (cytosol)

3. Thioredoxin reductase (NADPH), EC 1.8.1.9
   H+ + NADPH + Oxidized thioredoxin => NADP+ + Reduced thioredoxin  (cytosol)
   Genes: WP_006355141.1 or (WP_006355141.1 and WP_006356294.1)

Subsystem: Oxidative Phosphorylation